One subsystem of KBase model GCF_000010625.1, a genome-scale metabolic model of Microcystis aeruginosa NIES-843: 6 reactions and 11 genes.
The model file names no subsystems; reactions are grouped by the subsystem or pathway that their identifiers have in BiGG, VMH, KEGG or MetaCyc, so a group may be only a fragment of its pathway.

1. ATP:D-ribulose-5-phosphate 1-phosphotransferase, EC 2.7.1.19
   ATP + D-Ribulose5-phosphate ⇌ ADP + H+ + D-Ribulose 1,5-bisphosphate  (cytosol)
   Genes: MAE_RS16615

2. 3-phospho-D-glycerate carboxy-lyase (dimerizing; D-ribulose-1,5-bisphosphate-forming), EC 4.1.1.39
   H2O + CO2 + D-Ribulose 1,5-bisphosphate ⇌ 2 H+ + 2 3-Phosphoglycerate  (cytosol)
   Genes: MAE_RS20790 or MAE_RS20780

3. Sedoheptulose 1,7-bisphosphate D-glyceraldehyde-3-phosphate-lyase, EC 4.1.2.-, 4.1.2.13
   Sedoheptulose 1,7-bisphosphate ⇌ Glycerone-phosphate + D-Erythrose4-phosphate  (cytosol)
   Genes: MAE_RS14055

4. D-Fructose 6-phosphate:D-glyceraldehyde-3-phosphate glycolaldehyde transferase, EC 2.2.1.1
   D-fructose-6-phosphate + Glyceraldehyde3-phosphate ⇌ D-Xylulose5-phosphate + D-Erythrose4-phosphate  (cytosol)
   Genes: (MAE_RS13405 and MAE_RS27015 and MAE_RS06585) or MAE_RS04860 or MAE_RS04855

5. Sedoheptulose 1,7-bisphosphate 1-phosphohydrolase, EC 3.1.3.11, 3.1.3.37
   H2O + Sedoheptulose 1,7-bisphosphate → Phosphate + Sedoheptulose7-phosphate  (cytosol)
   Genes: MAE_RS13100

6. D-fructose-6-phosphate D-erythrose-4-phosphate-lyase (adding phosphate; acetyl-phosphate-forming), EC 4.1.2.22
   Phosphate + D-fructose-6-phosphate → H2O + Acetylphosphate + D-Erythrose4-phosphate  (cytosol)
   Genes: MAE_RS15085

Genes: MAE_RS16615, MAE_RS14055, MAE_RS13100, MAE_RS20790, MAE_RS20780, MAE_RS15085, MAE_RS13405, MAE_RS27015, MAE_RS06585, MAE_RS04860, MAE_RS04855

Subsystem: Carbon fixation in photosynthetic organisms